Path2Models BMID000000142099: Fatty acid biosynthesis
Organism: Ignavibacterium album (strain DSM 19864 / JCM 16511 / NBRC 101810 / Mat9-16)
44 reactions and 21 genes.
The model assigns no subsystems; reactions are grouped by the KEGG pathway of their KEGG reaction, so a group may be only a fragment of its pathway. Arrows are two-way because the pipeline did not curate directions.

1. Hexadecanoyl-[acyl-carrier protein]:malonyl-CoA C-acyltransferase(decarboxylating, oxoacyl- and enoyl-reducing) (MNXR1835_i), EC 1.3.1.9, 2.3.1.86
   H(+) + NADH(2-) + trans-Hexadec-2-enoyl-[acp] <=> NAD(+) + palmitoyl-[acyl-carrier protein]  (intracellular)
   Genes: IALB_0407
   KEGG R04969

2. R07762 (MNXR36453_i), EC 2.3.1.179, 2.3.1.199, 2.3.1.41
   CO(2) + 3-Oxostearoyl-[acp] + holo-[acyl-carrier protein] <=> carboxyacetyl-[acyl-carrier protein] + palmitoyl-[acyl-carrier protein]  (intracellular)
   Genes: IALB_0953 or IALB_1988
   KEGG R07762

3. R08161 (MNXR60675_i), EC 1.14.19.2
   2 H2O + an oxidized electron acceptor + Hexadecenoyl-[acyl-carrier protein] <=> AH2 + dioxygen + palmitoyl-[acyl-carrier protein]  (intracellular)
   Genes: IALB_0537
   KEGG R08161

4. Acyl-[acyl-carrier-protein],hydrogen-donor:oxygen oxidoreductase (MNXR59480_i), EC 1.14.19.2
   Oleoyl-[acyl-carrier protein] + 2 H2O + an oxidized electron acceptor <=> Octadecanoyl-[acyl-carrier protein] + AH2 + dioxygen  (intracellular)
   Genes: IALB_0537
   KEGG R03370

5. R07765 (MNXR1839_i), EC 1.3.1.93
   H(+) + NADH(2-) + (2E)-Octadecenoyl-[acp] <=> Octadecanoyl-[acyl-carrier protein] + NAD(+)  (intracellular)
   Genes: IALB_0407
   KEGG R07765

6. Tetradecanoyl-[acyl-carrier protein]:malonyl-CoA C-acyltransferase(decarboxylating, oxoacyl- and enoyl-reducing) (MNXR1831_i), EC 1.3.1.9, 2.3.1.86
   H(+) + NADH(2-) + trans-Tetradec-2-enoyl-[acp] <=> myristoyl-[acyl-carrier protein] + NAD(+)  (intracellular)
   Genes: IALB_0407
   KEGG R04966

7. Tetradecanoyl-[acyl-carrier protein]:malonyl-[acyl-carrier-protein] C-acyltransferase (decarboxylating) (MNXR36129_i), EC 2.3.1.179, 2.3.1.180, 2.3.1.41, 2.3.1.85, 2.3.1.86
   CO(2) + 3-oxopalmitoyl-[acyl-carrier protein] + holo-[acyl-carrier protein] <=> carboxyacetyl-[acyl-carrier protein] + myristoyl-[acyl-carrier protein]  (intracellular)
   Genes: IALB_0953 or IALB_1988
   KEGG R04968

8. Acyl-[acyl-carrier-protein]:malonyl-[acyl-carrier-protein] C-acyltransferase (decarboxylating) (MNXR36022_i), EC 2.3.1.179, 2.3.1.180, 2.3.1.41, 2.3.1.85, 2.3.1.86
   acetyl-[acyl-carrier protein] + carboxyacetyl-[acyl-carrier protein] <=> acetoacetyl-[acyl-carrier protein] + CO(2) + holo-[acyl-carrier protein]  (intracellular)
   Genes: IALB_0438 or IALB_1993 or IALB_0953 or IALB_1988
   KEGG R04355

9. acetyl-CoA:[acyl-carrier-protein] S-acetyltransferase (MNXR35617_i), EC 2.3.1.179, 2.3.1.180, 2.3.1.38, 2.3.1.41, 2.3.1.85, 2.3.1.86
   CoA + acetyl-[acyl-carrier protein] <=> acetyl-CoA(4-) + holo-[acyl-carrier protein]  (intracellular)
   Genes: IALB_0438 or IALB_1993
   KEGG R01624

10. dodecanoyl-[acyl-carrier-protein]:malonyl-[acyl-carrier-protein] C-acyltransferase (decarboxylating) (MNXR54913_i), EC 2.3.1.179, 2.3.1.180, 2.3.1.41, 2.3.1.85, 2.3.1.86
   CO(2) + 3-Oxotetradecanoyl-[acp] + holo-[acyl-carrier protein] <=> carboxyacetyl-[acyl-carrier protein] + a dodecanoyl-[acp]  (intracellular)
   Genes: IALB_0953 or IALB_1988
   KEGG R04726

11. Dodecanoyl-[acyl-carrier protein]:malonyl-CoA C-acyltransferase(decarboxylating, oxoacyl- and enoyl-reducing) (MNXR55308_i), EC 1.3.1.9, 2.3.1.86
   H(+) + NADH(2-) + trans-Dodec-2-enoyl-[acp] <=> a dodecanoyl-[acp] + NAD(+)  (intracellular)
   Genes: IALB_0407
   KEGG R04724

12. Dodecanoyl-[acyl-carrier protein]: malonyl-CoA C-acyltransferase(decarboxylating, oxoacyl- and enoyl-reducing and thioester-hydrolysing) (MNXR55309_i), EC 1.3.1.10, 2.3.1.85
   H(+) + trans-Dodec-2-enoyl-[acp] + NADPH <=> NADP(+) + a dodecanoyl-[acp]  (intracellular)
   Genes: IALB_0407
   KEGG R04725

13. R07763 (MNXR192_i), EC 1.1.1.100
   H(+) + 3-Oxostearoyl-[acp] + NADPH <=> 3-Hydroxyoctadecanoyl-[acp] + NADP(+)  (intracellular)
   Genes: IALB_0439 or IALB_1278 or IALB_1990 or IALB_2242 or IALB_3061
   KEGG R07763

14. (3R)-3-Hydroxypalmitoyl-[acyl-carrier-protein]:NADP+ oxidoreductase (MNXR190_i), EC 1.1.1.100, 2.3.1.85, 2.3.1.86
   H(+) + 3-oxopalmitoyl-[acyl-carrier protein] + NADPH <=> (3R)-3-Hydroxypalmitoyl-[acyl-carrier protein] + NADP(+)  (intracellular)
   Genes: IALB_0439 or IALB_1278 or IALB_1990 or IALB_2242 or IALB_3061
   KEGG R04543

15. (3R)-3-Hydroxypalmitoyl-[acyl-carrier-protein] hydro-lyase (MNXR146_i), EC 2.3.1.85, 2.3.1.86, 4.2.1.59, 4.2.1.61
   H2O + trans-Hexadec-2-enoyl-[acp] <=> (3R)-3-Hydroxypalmitoyl-[acyl-carrier protein]  (intracellular)
   Genes: IALB_0578
   KEGG R04544

16. (3R)-3-Hydroxytetradecanoyl-[acyl-carrier-protein]:NADP+ oxidoreductase (MNXR188_i), EC 1.1.1.100, 2.3.1.85, 2.3.1.86
   H(+) + 3-Oxotetradecanoyl-[acp] + NADPH <=> (3R)-3-Hydroxytetradecanoyl-[acyl-carrier protein] + NADP(+)  (intracellular)
   Genes: IALB_0439 or IALB_1278 or IALB_1990 or IALB_2242 or IALB_3061
   KEGG R04566

17. (3R)-3-Hydroxypalmitoyl-[acyl-carrier-protein] hydro-lyase (MNXR144_i), EC 2.3.1.85, 2.3.1.86, 4.2.1.59, 4.2.1.61
   H2O + trans-Tetradec-2-enoyl-[acp] <=> (3R)-3-Hydroxytetradecanoyl-[acyl-carrier protein]  (intracellular)
   Genes: IALB_0578
   KEGG R04568

18. (3R)-3-Hydroxydodecanoyl-[acyl-carrier-protein]:NADP+ oxidoreductase (MNXR186_i), EC 1.1.1.100, 2.3.1.85, 2.3.1.86
   H(+) + 3-Oxododecanoyl-[acp] + NADPH <=> (R)-3-Hydroxydodecanoyl-[acp] + NADP(+)  (intracellular)
   Genes: IALB_0439 or IALB_1278 or IALB_1990 or IALB_2242 or IALB_3061
   KEGG R04964

19. (3R)-3-Hydroxybutanoyl-[acyl-carrier-protein] hydro-lyase (MNXR142_i), EC 2.3.1.85, 2.3.1.86, 4.2.1.58, 4.2.1.59, 4.2.1.60, 4.2.1.61
   H2O + trans-Dodec-2-enoyl-[acp] <=> (R)-3-Hydroxydodecanoyl-[acp]  (intracellular)
   Genes: IALB_0578
   KEGG R04965

20. (3R)-3-Hydroxydecanoyl-[acyl-carrier-protein]:NADP+ oxidoreductase (MNXR185_i), EC 1.1.1.100, 2.3.1.85, 2.3.1.86
   H(+) + 3-Oxodecanoyl-[acp] + NADPH <=> (3R)-3-Hydroxydecanoyl-[acyl-carrier protein] + NADP(+)  (intracellular)
   Genes: IALB_0439 or IALB_1278 or IALB_1990 or IALB_2242 or IALB_3061
   KEGG R04534

21. (3R)-3-Hydroxybutanoyl-[acyl-carrier-protein] hydro-lyase (MNXR141_i), EC 2.3.1.85, 2.3.1.86, 4.2.1.58, 4.2.1.59, 4.2.1.60, 4.2.1.61
   H2O + trans-Dec-2-enoyl-[acp] <=> (3R)-3-Hydroxydecanoyl-[acyl-carrier protein]  (intracellular)
   Genes: IALB_0578
   KEGG R04535

22. (3R)-3-Hydroxyoctanoyl-[acyl-carrier-protein]:NADP+ oxidoreductase (MNXR196_i), EC 1.1.1.100, 2.3.1.85, 2.3.1.86
   H(+) + 3-Oxooctanoyl-[acp] + NADPH <=> (3R)-3-Hydroxyoctanoyl-[acyl-carrier protein] + NADP(+)  (intracellular)
   Genes: IALB_0439 or IALB_1278 or IALB_1990 or IALB_2242 or IALB_3061
   KEGG R04536

23. (3R)-3-Hydroxybutanoyl-[acyl-carrier-protein] hydro-lyase (MNXR152_i), EC 2.3.1.85, 2.3.1.86, 4.2.1.58, 4.2.1.59, 4.2.1.61
   H2O + trans-Oct-2-enoyl-[acp] <=> (3R)-3-Hydroxyoctanoyl-[acyl-carrier protein]  (intracellular)
   Genes: IALB_0578
   KEGG R04537

24. (3R)-3-Hydroxyhexanoyl-[acyl-carrier-protein]:NADP+ oxidoreductase (MNXR195_i), EC 1.1.1.100, 2.3.1.85, 2.3.1.86
   H(+) + 3-Oxohexanoyl-[acp] + NADPH <=> (R)-3-Hydroxyhexanoyl-[acp] + NADP(+)  (intracellular)
   Genes: IALB_0439 or IALB_1278 or IALB_1990 or IALB_2242 or IALB_3061
   KEGG R04953

25. (3R)-3-Hydroxybutanoyl-[acyl-carrier-protein] hydro-lyase (MNXR151_i), EC 2.3.1.85, 2.3.1.86, 4.2.1.58, 4.2.1.59
   H2O + trans-Hex-2-enoyl-[acp] <=> (R)-3-Hydroxyhexanoyl-[acp]  (intracellular)
   Genes: IALB_0578
   KEGG R04954

26. (3R)-3-Hydroxybutanoyl-[acyl-carrier protein]:NADP+ oxidoreductase (MNXR15709_i), EC 1.1.1.100, 2.3.1.85, 2.3.1.86
   H(+) + acetoacetyl-[acyl-carrier protein] + NADPH <=> NADP(+) + (3R)-3-Hydroxybutanoyl-[acyl-carrier protein]  (intracellular)
   Genes: IALB_0439 or IALB_1278 or IALB_1990 or IALB_2242 or IALB_3061
   KEGG R04533

27. (3R)-3-Hydroxybutanoyl-[acyl-carrier-protein] hydro-lyase (MNXR7646_i), EC 4.2.1.58, 4.2.1.59
   H2O + But-2-enoyl-[acyl-carrier protein] <=> (3R)-3-Hydroxybutanoyl-[acyl-carrier protein]  (intracellular)
   Genes: IALB_0578
   KEGG R04428

28. Hexadecanoyl-[acyl-carrier protein:malonyl-CoA C-acyltransferase(decarboxylating, oxoacyl- and enoyl-reducing and thioester-hydrolysing) (MNXR1836_i), EC 1.3.1.10, 2.3.1.85
   H(+) + trans-Hexadec-2-enoyl-[acp] + NADPH <=> NADP(+) + palmitoyl-[acyl-carrier protein]  (intracellular)
   Genes: IALB_0407
   KEGG R04970

29. Tetradecanoyl-[acyl-carrier protein]:malonyl-CoA C-acyltransferase(decarboxylating, oxoacyl- and enoyl-reducing and thioester-hydrolysing) (MNXR1832_i), EC 1.3.1.10, 2.3.1.85
   H(+) + trans-Tetradec-2-enoyl-[acp] + NADPH <=> NADP(+) + myristoyl-[acyl-carrier protein]  (intracellular)
   Genes: IALB_0407
   KEGG R04967

30. Decanoyl-[acyl-carrier protein]:malonyl-CoA C-acyltransferase(decarboxylating, oxoacyl- and enoyl-reducing and thioester-hydrolysing) (MNXR1826_i), EC 1.3.1.10, 2.3.1.85
   H(+) + trans-Dec-2-enoyl-[acp] + NADPH <=> decanoyl-[acyl-carrier protein] + NADP(+)  (intracellular)
   Genes: IALB_0407
   KEGG R04962

31. Decanoyl-[acyl-carrier protein]:malonyl-CoA C-acyltransferase(decarboxylating, oxoacyl- and enoyl-reducing) (MNXR1825_i), EC 1.3.1.9, 2.3.1.86
   H(+) + NADH(2-) + trans-Dec-2-enoyl-[acp] <=> decanoyl-[acyl-carrier protein] + NAD(+)  (intracellular)
   Genes: IALB_0407
   KEGG R04961

32. Decanoyl-[acyl-carrier protein]:malonyl-[acyl-carrier-protein] C-acyltransferase (decarboxylating) (MNXR36128_i), EC 2.3.1.179, 2.3.1.180, 2.3.1.41, 2.3.1.85, 2.3.1.86
   CO(2) + 3-Oxododecanoyl-[acp] + holo-[acyl-carrier protein] <=> decanoyl-[acyl-carrier protein] + carboxyacetyl-[acyl-carrier protein]  (intracellular)
   Genes: IALB_0953 or IALB_1988
   KEGG R04963

33. Octanoyl-[acyl-carrier protein]:malonyl-[acyl-carrier-protein] C-acyltransferase (decarboxylating) (MNXR36127_i), EC 2.3.1.179, 2.3.1.180, 2.3.1.41, 2.3.1.85, 2.3.1.86
   CO(2) + 3-Oxodecanoyl-[acp] + holo-[acyl-carrier protein] <=> carboxyacetyl-[acyl-carrier protein] + octanoyl-[acyl-carrier protein]  (intracellular)
   Genes: IALB_0953 or IALB_1988
   KEGG R04960

34. hexanoyl-[acyl-carrier protein]:malonyl-[acyl-carrier-protein] C-acyltransferase (decarboxylating) (MNXR36126_i), EC 2.3.1.179, 2.3.1.180, 2.3.1.41, 2.3.1.85, 2.3.1.86
   CO(2) + 3-Oxooctanoyl-[acp] + holo-[acyl-carrier protein] <=> carboxyacetyl-[acyl-carrier protein] + Hexanoyl-[acp]  (intracellular)
   Genes: IALB_0953 or IALB_1988
   KEGG R04957

35. Hexanoyl-[acyl-carrier protein]:malonyl-CoA C-acyltransferase(decarboxylating, oxoacyl- and enoyl-reducing) (MNXR1845_i), EC 1.3.1.9, 2.3.1.86
   H(+) + NADH(2-) + trans-Hex-2-enoyl-[acp] <=> Hexanoyl-[acp] + NAD(+)  (intracellular)
   Genes: IALB_0407
   KEGG R04955

36. Hexanoyl-[acyl-carrier protein]:oxoacyl- and enoyl-reducing and thioester-hydrolysing) (MNXR1846_i), EC 1.3.1.10, 2.3.1.85
   H(+) + trans-Hex-2-enoyl-[acp] + NADPH <=> Hexanoyl-[acp] + NADP(+)  (intracellular)
   Genes: IALB_0407
   KEGG R04956

37. Octanoyl-[acyl-carrier protein]:malonyl-CoA C-acyltransferase(decarboxylating, oxoacyl- and enoyl-reducing and thioester-hydrolysing) (MNXR1848_i), EC 1.3.1.10, 2.3.1.85
   H(+) + trans-Oct-2-enoyl-[acp] + NADPH <=> NADP(+) + octanoyl-[acyl-carrier protein]  (intracellular)
   Genes: IALB_0407
   KEGG R04959

38. Butyryl-[acyl-carrier protein]:malonyl-CoA C-acyltransferase(decarboxylating, oxoacyl- and enoyl-reducing and thioester-hydrolysing) (MNXR1844_i), EC 1.3.1.10
   H(+) + But-2-enoyl-[acyl-carrier protein] + NADPH <=> Butyryl-[acp] + NADP(+)  (intracellular)
   Genes: IALB_0407
   KEGG R04430

39. Butyryl-[acyl-carrier protein]:malonyl-CoA C-acyltransferase(decarboxylating, oxoacyl- and enoyl-reducing) (MNXR1843_i), EC 1.3.1.9, 2.3.1.86
   H(+) + NADH(2-) + But-2-enoyl-[acyl-carrier protein] <=> Butyryl-[acp] + NAD(+)  (intracellular)
   Genes: IALB_0407
   KEGG R04429

40. butyryl-[acyl-carrier protein]:malonyl-[acyl-carrier-protein] C-acyltransferase (decarboxylating) (MNXR36125_i), EC 2.3.1.179, 2.3.1.180, 2.3.1.41, 2.3.1.85, 2.3.1.86
   CO(2) + 3-Oxohexanoyl-[acp] + holo-[acyl-carrier protein] <=> carboxyacetyl-[acyl-carrier protein] + Butyryl-[acp]  (intracellular)
   Genes: IALB_0953 or IALB_1988
   KEGG R04952

41. Malonyl-CoA:[acyl-carrier-protein] S-malonyltransferase (MNXR35619_i), EC 2.3.1.0, 2.3.1.39, 2.3.1.85, 2.3.1.86
   CoA + carboxyacetyl-[acyl-carrier protein] <=> malonyl-CoA(5-) + holo-[acyl-carrier protein]  (intracellular)
   Genes: IALB_1992
   KEGG R01626

42. Acetyl-CoA:carbon-dioxide ligase (ADP-forming) (MNXR358_i), EC 6.4.1.2
   H(+) + malonyl-CoA(5-) + ADP + phosphate <=> acetyl-CoA(4-) + ATP + bicarbonate  (intracellular)
   Genes: IALB_0747 or IALB_0807 or IALB_0808 or IALB_1541 or IALB_1913
   KEGG R00742

43. Octanoyl-[acyl-carrier protein]:malonyl-CoA C-acyltransferase(decarboxylating, oxoacyl- and enoyl-reducing) (MNXR1847_i), EC 1.3.1.9, 2.3.1.86
   H(+) + NADH(2-) + trans-Oct-2-enoyl-[acp] <=> NAD(+) + octanoyl-[acyl-carrier protein]  (intracellular)
   Genes: IALB_0407
   KEGG R04958

44. Palmitate:CoA ligase (AMP-forming) (MNXR2003_i), EC 6.2.1.12, 6.2.1.3
   diphosphate(3-) + AMP + palmitoyl-CoA <=> palmitate + CoA + ATP  (intracellular)
   Genes: IALB_1068 or IALB_2697 or IALB_3140
   KEGG R01280